Histidine metabolism in Anabaena cylindrica (strain ATCC 27899 / PCC 7122)
Subsystem of Path2Models BMID000000142405, a genome-scale metabolic model of Anabaena cylindrica (strain ATCC 27899 / PCC 7122). It holds 10 reactions and 10 genes.
The model assigns no subsystems; reactions are grouped by the KEGG pathway of their KEGG reaction, so a group may be only a fragment of its pathway. Arrows are two-way because the pipeline did not curate directions.

1. 1-(5-phospho-D-ribosyl)-ATP:diphosphate phospho-alpha-D-ribosyl-transferase (MNXR55088_i), EC 2.4.2.17
   ATP + 5-phosphoribosyl diphosphate ⇌ diphosphate(3-) + 1-(5-phospho-D-ribosyl)-ATP  (intracellular)
   Genes: Anacy_0371 or Anacy_4950

2. Phosphoribosyl-ATP pyrophosphohydrolase (MNXR4426_i), EC 3.6.1.31
   H(+) + diphosphate(3-) + 1-(5-phosphoribosyl)-5'-AMP ⇌ 1-(5-phospho-D-ribosyl)-ATP + H2O  (intracellular)
   Genes: Anacy_3501

3. 5-Amino-2-oxopentanoate:2-oxoglutarate aminotransferase (MNXR31722_i), EC 2.6.1.9
   3-(imidazol-4-yl)-2-oxopropyl phosphate(2-) + L-glutamate ⇌ L-histidinol phosphate(1-) + 2-oxoglutarate  (intracellular)
   Genes: Anacy_5527

4. D-erythro-1-(Imidazol-4-yl)glycerol 3-phosphate hydro-lyase (MNXR3090_i), EC 4.2.1.19
   3-(imidazol-4-yl)-2-oxopropyl phosphate(2-) + H2O ⇌ D-erythro-1-(imidazol-4-yl)glycerol 3-phosphate(2-)  (intracellular)
   Genes: Anacy_2574

5. R04558 (MNXR31741_i), EC 2.4.2.-, 4.1.3.-
   H(+) + D-erythro-1-(imidazol-4-yl)glycerol 3-phosphate(2-) + 5-amino-1-(5-phospho-D-ribosyl)imidazole-4-carboxamide(2-) + L-glutamate ⇌ 5-[(5-phospho-1-deoxy-D-ribulos-1-ylimino)methylamino]-1-(5-phospho-D-ribosyl)imidazole-4-carboxamide + L-glutamine zwitterion  (intracellular)
   Genes: Anacy_0522 or Anacy_5333

6. N-(5'-Phospho-D-ribosylformimino)-5-amino-1- (5''-phospho-D-ribosyl)-4-imidazolecarboxamide ketol-isomerase (MNXR4439_i), EC 5.3.1.16
   1-(5-phospho-D-ribosyl)-5-[(5-phospho-D-ribosylamino)methylideneamino]imidazole-4-carboxamide(4-) ⇌ 5-[(5-phospho-1-deoxy-D-ribulos-1-ylimino)methylamino]-1-(5-phospho-D-ribosyl)imidazole-4-carboxamide  (intracellular)
   Genes: Anacy_1626

7. 1-(5-phospho-D-ribosyl)-AMP 1,6-hydrolase (MNXR4424_i), EC 3.5.4.19
   1-(5-phospho-D-ribosyl)-5-[(5-phospho-D-ribosylamino)methylideneamino]imidazole-4-carboxamide(4-) ⇌ 1-(5-phosphoribosyl)-5'-AMP + H2O  (intracellular)
   Genes: Anacy_3501

8. N-Formyl-L-aspartate amidohydrolase (MNXR6633_i), EC 3.5.1.15, 3.5.1.8
   H2O + N-formyl-L-aspartate(2-) ⇌ formate + L-aspartate(1-)  (intracellular)
   Genes: Anacy_0275

9. L-histidinal:NAD+ oxidoreductase (MNXR59227_i), EC 1.1.1.23
   H2O + L-histidinal + NAD(+) ⇌ 2 H(+) + NADH(2-) + L-histidine zwitterion  (intracellular)
   Genes: Anacy_2597

10. L-Histidinol:NAD+ oxidoreductase (MNXR58251_i), EC 1.1.1.23
   H(+) + NADH(2-) + L-histidinal ⇌ L-histidinol(1+) + NAD(+)  (intracellular)
   Genes: Anacy_2597

Genes: Anacy_0371, Anacy_4950, Anacy_2597, Anacy_5527, Anacy_2574, Anacy_1626, Anacy_3501, Anacy_0522, Anacy_5333, Anacy_0275